Tyrosine metabolism in an organism or community that the file does not name
Subsystem of Psychrobacter_sp_S10_bc08_testmultiplegenomes (TheMEMOLab/SalmonMicrobialGenomeAtlas_SMGA), a genome-scale metabolic model of an organism or community that the file does not name. It holds 8 reactions and 13 genes.

- 5-Carboxymethyl-2-hydroxymuconate ⇌ 5-Carboxy-2-oxohept-3-enedioate in the cytosol. 5 carboxymethyl 2 hydroxymuconate delta isomerase, encoded by Psychrobacter_sp._S10_bc08__testmultiplegenomes.RAST.CDS.641.
- 4-fumarylacetoacetate(2-) + H2O → Acetoacetate + Fumarate + H+ in the cytosol. Fumarylacetoacetase (EC 3.7.1.2), encoded by Psychrobacter_sp._S10_bc08__testmultiplegenomes.RAST.CDS.2424 or (Psychrobacter_sp._S10_bc08__testmultiplegenomes.RAST.CDS.1631 or Psychrobacter_sp._S10_bc08__testmultiplegenomes.RAST.CDS.422).
- L-Arogenate + NAD+ ⇌ CO2 + NADH + L-tyrosine in the cytosol. Arogenate dehydrogenase (NAD+), encoded by Psychrobacter_sp._S10_bc08__testmultiplegenomes.RAST.CDS.2453.
- 2-Oxoglutarate + L-tyrosine ⇌ 3-(4-hydroxyphenyl)pyruvate + L-glutamate in the cytosol. Tyrosine Transaminase (EC 2.6.1.1, 2.6.1.5, 2.6.1.57), encoded by Psychrobacter_sp._S10_bc08__testmultiplegenomes.RAST.CDS.2423 or Psychrobacter_sp._S10_bc08__testmultiplegenomes.RAST.CDS.2423 or (Psychrobacter_sp._S10_bc08__testmultiplegenomes.RAST.CDS.113 or Psychrobacter_sp._S10_bc08__testmultiplegenomes.RAST.CDS.1753 or Psychrobacter_sp._S10_bc08__testmultiplegenomes.RAST.CDS.2584) or (Psychrobacter_sp._S10_bc08__testmultiplegenomes.RAST.CDS.2454 and Psychrobacter_sp._S10_bc08__testmultiplegenomes.RAST.CDS.1127).
- 3-(4-hydroxyphenyl)pyruvate + O2 → CO2 + homogentisate in the cytosol. 4-Hydroxyphenylpyruvate:Oxygen Oxidoreductase (EC 1.13.11.27), encoded by Psychrobacter_sp._S10_bc08__testmultiplegenomes.RAST.CDS.2421.
- NAD+ + Prephenate → 3-(4-hydroxyphenyl)pyruvate + CO2 + NADH in the cytosol. prephenate dehydrogenase (EC 1.3.1.12), encoded by Psychrobacter_sp._S10_bc08__testmultiplegenomes.RAST.CDS.2453 or Psychrobacter_sp._S10_bc08__testmultiplegenomes.RAST.CDS.2453.
- NADP+ + Prephenate → 3-(4-hydroxyphenyl)pyruvate + CO2 + NADPH in the cytosol. PrephenateNADP+ oxidoreductase(decarboxylating) (EC 1.3.1.13), encoded by Psychrobacter_sp._S10_bc08__testmultiplegenomes.RAST.CDS.2453.
- S-formylglutathionate(1-) + H2O → Formate + Reduced glutathione + H+ in the cytosol. S-Formylglutathione Hydralase, encoded by Psychrobacter_sp._S10_bc08__testmultiplegenomes.RAST.CDS.1352.